Lactobacillus gasseri strain AL5 (Tjmoutinho/Lactobacillus): Anthocyanin biosynthesis
Organism: Lactobacillus gasseri
6 reactions and 1 gene.
The model file names no subsystems; reactions are grouped by the subsystem or pathway that their identifiers have in BiGG, VMH, KEGG or MetaCyc, so a group may be only a fragment of its pathway.

- 4-Coumaroyl-CoA + Pelargonin <=> CoA + Pelargonidin 3-O-beta-D-glucoside 5-O-(6-coumaroyl-beta-D-glucoside) in the cytosol. hydroxycinnamoyl-CoA:anthocyanidin 3,5-diglucoside 5-O-glucoside-6'''-O-hydroxycinnamoyltransferase (EC 2.3.1.153), encoded by 1596__SBML_DOT2SBML_DOT__peg_._335.
- Caffeoyl-CoA + Cyanin <=> CoA + Cyanidin 3-glucoside 5-caffeoylglucoside in the cytosol. hydroxycinnamoyl-CoA:anthocyanidin 3,5-diglucoside 5-O-glucoside-6'''-O-hydroxycinnamoyltransferase (EC 2.3.1.153), encoded by 1596__SBML_DOT2SBML_DOT__peg_._335.
- Caffeoyl-CoA + Delphin <=> CoA + Delphinidin 3-glucoside 5-caffoyl-glucoside in the cytosol. hydroxycinnamoyl-CoA:anthocyanidin 3,5-diglucoside 5-O-glucoside-6'''-O-hydroxycinnamoyltransferase (EC 2.3.1.153), encoded by 1596__SBML_DOT2SBML_DOT__peg_._335.
- 4-Coumaroyl-CoA + Delphin <=> CoA + Delphinidin 3-O-beta-D-glucoside 5-O-(6-coumaroyl-beta-D-glucoside) in the cytosol. hydroxycinnamoyl-CoA:anthocyanidin 3,5-diglucoside 5-O-glucoside-6'''-O-hydroxycinnamoyltransferase (EC 2.3.1.153), encoded by 1596__SBML_DOT2SBML_DOT__peg_._335.
- Caffeoyl-CoA + Pelargonin <=> CoA + Pelargonidin 3-glucoside 5-caffeoylglucoside in the cytosol. hydroxycinnamoyl-CoA:anthocyanidin 3,5-diglucoside 5-O-glucoside-6'''-O-hydroxycinnamoyltransferase (EC 2.3.1.153), encoded by 1596__SBML_DOT2SBML_DOT__peg_._335.
- 4-Coumaroyl-CoA + Cyanin <=> CoA + Cyanidin 3-O-beta-D-glucoside 5-O-(6-coumaroyl-beta-D-glucoside) in the cytosol. hydroxycinnamoyl-CoA:anthocyanidin 3,5-diglucoside 5-O-glucoside-6'''-O-hydroxycinnamoyltransferase (EC 2.3.1.153), encoded by 1596__SBML_DOT2SBML_DOT__peg_._335.